Pathway: Carbon metabolism - Acinetobacter baumannii LAC-4
KEGG pathway abal01200
Organism: Acinetobacter baumannii LAC-4 (Prokaryotes > Bacteria > other Gammaproteobacteria > Acinetobacter)
Projected from a reference pathway through KEGG orthologs, so not all of it need apply to this organism.
Class: Pathway map

Carbon metabolism is the most basic aspect of life. This map presents an overall view of central carbon metabolism, where the number of carbons is shown for each compound denoted by a circle, excluding a cofactor (CoA, CoM, THF, or THMPT) that is replaced by an asterisk. The map contains carbon utilization pathways of glycolysis (map00010), pentose phosphate pathway (map00030), and citrate cycle (map00020), and six known carbon fixation pathways (map00710 and map00720) as well as some pathways of methane metabolism (map00680). The six carbon fixation pathways are: (1) reductive pentose phosphate cycle (Calvin cycle) in plants and cyanobacteria that perform oxygenic photosynthesis, (2) reductive citrate cycle in photosynthetic green sulfur bacteria and some chemolithoautotrophs, (3) 3-hydroxypropionate bi-cycle in photosynthetic green nonsulfur bacteria, two variants of 4-hydroxybutyrate pathways in Crenarchaeota called (4) hydroxypropionate-hydroxybutyrate cycle and (5) dicarboxylate-hydroxybutyrate cycle, and (6) reductive acetyl-CoA pathway in methanogenic bacteria.

[Citrate cycle (TCA cycle, Krebs cycle) (module M00009, complete in this genome)]
Step 1: Acetyl-CoA + Oxaloacetate <=> Citrate. Citrate + CoA <=> Acetyl-CoA + H2O + Oxaloacetate (R00351, EC 2.3.3.1, 2.3.3.5). Catalysed by citrate synthase: ABLAC_07830; 2-methylcitrate synthase: ABLAC_36760.
Step 2: Citrate => Isocitrate. Citrate <=> cis-Aconitate + H2O (R01325, EC 4.2.1.3). Catalysed by aconitate hydratase: ABLAC_32270; aconitate hydratase 2 / 2-methylisocitrate dehydratase: ABLAC_13780. Then: Isocitrate <=> cis-Aconitate + H2O (R01900, EC 4.2.1.3). Catalysed by aconitate hydratase: ABLAC_32270; aconitate hydratase 2 / 2-methylisocitrate dehydratase: ABLAC_13780. Alternatively: Citrate <=> Isocitrate (R01324, EC 4.2.1.3). Catalysed by aconitate hydratase: ABLAC_32270; aconitate hydratase 2 / 2-methylisocitrate dehydratase: ABLAC_13780.
Step 3: Isocitrate => 2-Oxoglutarate. Isocitrate + NADP+ <=> Oxalosuccinate + NADPH + H+ (R01899, EC 1.1.1.42). Catalysed by isocitrate dehydrogenase: ABLAC_10010, ABLAC_10030. Then: Oxalosuccinate <=> 2-Oxoglutarate + CO2 (R00268, EC 1.1.1.42). Catalysed by isocitrate dehydrogenase: ABLAC_10010, ABLAC_10030. Alternatively: Isocitrate + NADP+ <=> 2-Oxoglutarate + CO2 + NADPH + H+ (R00267, EC 1.1.1.42). Catalysed by isocitrate dehydrogenase: ABLAC_10010, ABLAC_10030.
Step 4: 2-Oxoglutarate + Enzyme N6-(lipoyl)lysine => [Dihydrolipoyllysine-residue succinyltransferase] S-succinyldihydrolipoyllysine. 2-Oxoglutarate + Thiamin diphosphate <=> 3-Carboxy-1-hydroxypropyl-ThPP + CO2 (R00621, EC 1.2.4.2). Catalysed by 2-oxoglutarate dehydrogenase E1 component: ABLAC_07890. Then: 3-Carboxy-1-hydroxypropyl-ThPP + Enzyme N6-(lipoyl)lysine <=> [Dihydrolipoyllysine-residue succinyltransferase] S-succinyldihydrolipoyllysine + Thiamin diphosphate (R03316, EC 1.2.4.2). Catalysed by 2-oxoglutarate dehydrogenase E1 component: ABLAC_07890. Alternatively: 2-Oxoglutarate + Enzyme N6-(lipoyl)lysine <=> [Dihydrolipoyllysine-residue succinyltransferase] S-succinyldihydrolipoyllysine + CO2 (R01700, EC 1.2.4.2). Catalysed by 2-oxoglutarate dehydrogenase E1 component: ABLAC_07890.
Step 5: [Dihydrolipoyllysine-residue succinyltransferase] S-succinyldihydrolipoyllysine => Succinyl-CoA + Enzyme N6-(dihydrolipoyl)lysine. Succinyl-CoA + Enzyme N6-(dihydrolipoyl)lysine <=> CoA + [Dihydrolipoyllysine-residue succinyltransferase] S-succinyldihydrolipoyllysine (R02570, EC 2.3.1.61). Catalysed by 2-oxoglutarate dehydrogenase E2 component (dihydrolipoamide succinyltransferase): ABLAC_07900.
Step 6: Enzyme N6-(dihydrolipoyl)lysine => Enzyme N6-(lipoyl)lysine. Enzyme N6-(dihydrolipoyl)lysine + NAD+ <=> Enzyme N6-(lipoyl)lysine + NADH + H+ (R07618, EC 1.8.1.4). Catalysed by dihydrolipoyl dehydrogenase: ABLAC_05200, ABLAC_07910, ABLAC_25490.
Step 7: Succinyl-CoA <=> Succinate. ATP + Succinate + CoA <=> ADP + Orthophosphate + Succinyl-CoA (R00405, EC 6.2.1.5). Catalysed by succinyl-CoA synthetase alpha subunit: ABLAC_07930; succinyl-CoA synthetase beta subunit: ABLAC_07920. Alternatively: Succinyl-CoA + Acetate <=> Acetyl-CoA + Succinate (R10343, EC 2.8.3.18). Catalysed by succinyl-CoA:acetate CoA-transferase: ABLAC_02720.
Step 8: Succinate <=> Fumarate. Quinone + Succinate <=> Hydroquinone + Fumarate (R02164, EC 1.3.5.1). Catalysed by succinate dehydrogenase flavoprotein subunit: ABLAC_07860; succinate dehydrogenase iron-sulfur subunit: ABLAC_07870; succinate dehydrogenase cytochrome b subunit: ABLAC_07840; succinate dehydrogenase membrane anchor subunit: ABLAC_07850.
Step 9: Fumarate <=> (S)-Malate. (S)-Malate <=> Fumarate + H2O (R01082, EC 4.2.1.2). Catalysed by fumarate hydratase, class I: ABLAC_33020; fumarate hydratase, class II: ABLAC_15760.
Step 10: (S)-Malate => Oxaloacetate. (S)-Malate + NAD+ <=> Oxaloacetate + NADH + H+ (R00342, EC 1.1.1.37). Catalysed by malate dehydrogenase: ABLAC_04880. Alternatively: (S)-Malate + Quinone <=> Oxaloacetate + Hydroquinone (R00361, EC 1.1.5.4). Catalysed by malate dehydrogenase (quinone): ABLAC_16920.

[Methylcitrate cycle (module M00982, complete in this genome)]
Step 1: Oxaloacetate + Propanoyl-CoA <=> 2-Methylcitrate. 2-Methylcitrate + CoA <=> Propanoyl-CoA + Oxaloacetate + H2O (R00931, EC 2.3.3.5). Catalysed by 2-methylcitrate synthase: ABLAC_36760.
Step 2: 2-Methylcitrate => 2-Methyl-trans-aconitate. 2-Methylcitrate <=> 2-Methyl-trans-aconitate + H2O (R11263, EC 4.2.1.117). Catalysed by 2-methylcitrate dehydratase (2-methyl-trans-aconitate forming): ABLAC_36750.
Step 3: 2-Methyl-trans-aconitate <=> (Z)-But-2-ene-1,2,3-tricarboxylate (R11264, EC 5.3.3.-). Catalysed by 2-methylaconitate isomerase: ABLAC_07230.
Step 4: (Z)-But-2-ene-1,2,3-tricarboxylate <=> (2S,3R)-3-Hydroxybutane-1,2,3-tricarboxylate. (2S,3R)-3-Hydroxybutane-1,2,3-tricarboxylate <=> (Z)-But-2-ene-1,2,3-tricarboxylate + H2O (R04425, EC 4.2.1.99). Catalysed by aconitate hydratase 2 / 2-methylisocitrate dehydratase: ABLAC_13780.
Step 5: (2S,3R)-3-Hydroxybutane-1,2,3-tricarboxylate <=> Succinate. (2S,3R)-3-Hydroxybutane-1,2,3-tricarboxylate <=> Pyruvate + Succinate (R00409, EC 4.1.3.30). Catalysed by isocitrate/methylisocitrate lyase: ABLAC_17780; methylisocitrate lyase: ABLAC_36770.
Step 6: Succinate <=> Fumarate. Reaction R02164 (ABLAC_07860, ABLAC_07870, ABLAC_07840, ABLAC_07850), as in step 8 of module M00009.
Step 7: Fumarate <=> (S)-Malate. Reaction R01082 (ABLAC_33020, ABLAC_15760), as in step 9 of module M00009.
Step 8: (S)-Malate => Oxaloacetate. Reaction R00342 (ABLAC_04880), as in step 10 of module M00009. Alternatively: Reaction R00361 (ABLAC_16920), as in step 10 of module M00009.

[Pentose phosphate pathway, non-oxidative phase, fructose-6P => ribose-5P (module M00007, complete in this genome)]
Step 1: D-Fructose 6-phosphate + D-Glyceraldehyde 3-phosphate <=> D-Erythrose 4-phosphate + D-Xylulose 5-phosphate (R01067, EC 2.2.1.1). Catalysed by transketolase: ABLAC_23690.
Step 2: D-Erythrose 4-phosphate + D-Fructose 6-phosphate <=> Sedoheptulose 7-phosphate + D-Glyceraldehyde 3-phosphate. Sedoheptulose 7-phosphate + D-Glyceraldehyde 3-phosphate <=> D-Erythrose 4-phosphate + D-Fructose 6-phosphate (R08575, EC 2.2.1.2). Catalysed by transaldolase: ABLAC_14610.
Step 3: Sedoheptulose 7-phosphate + D-Glyceraldehyde 3-phosphate <=> D-Ribose 5-phosphate + D-Xylulose 5-phosphate (R01641, EC 2.2.1.1). Catalysed by transketolase: ABLAC_23690.
Step 4: D-Xylulose 5-phosphate <=> D-Ribulose 5-phosphate. D-Ribulose 5-phosphate <=> D-Xylulose 5-phosphate (R01529, EC 5.1.3.1). Catalysed by ribulose-phosphate 3-epimerase: ABLAC_31420.
Step 5: D-Ribulose 5-phosphate <=> D-Ribose 5-phosphate. D-Ribose 5-phosphate <=> D-Ribulose 5-phosphate (R01056, EC 5.3.1.6). Catalysed by ribose 5-phosphate isomerase A: ABLAC_27880.

[Glyoxylate cycle (module M00012, complete in this genome)]
Step 1: Acetyl-CoA + Oxaloacetate <=> Citrate. Reaction R00351 (ABLAC_07830, ABLAC_36760), as in step 1 of module M00009.
Step 2: Citrate => cis-Aconitate. Reaction R01325 (ABLAC_32270, ABLAC_13780), as in step 2 of module M00009.
Step 3: cis-Aconitate => Isocitrate. Reaction R01900 (ABLAC_32270, ABLAC_13780), as in step 2 of module M00009.
Step 4: Isocitrate => Glyoxylate. Isocitrate <=> Succinate + Glyoxylate (R00479, EC 4.1.3.1). Catalysed by isocitrate/methylisocitrate lyase: ABLAC_17780.
Step 5: Acetyl-CoA + Glyoxylate <=> (S)-Malate. (S)-Malate + CoA <=> Acetyl-CoA + H2O + Glyoxylate (R00472, EC 2.3.3.9). Catalysed by malate synthase: ABLAC_24330.
Step 6: (S)-Malate <=> Oxaloacetate. Reaction R00342 (ABLAC_04880), as in step 10 of module M00009.

[Serine biosynthesis, glycerate-3P => serine (module M00020, complete in this genome)]
Step 1: 3-Phospho-D-glycerate => 3-Phosphonooxypyruvate. 3-Phospho-D-glycerate + NAD+ <=> 3-Phosphonooxypyruvate + NADH + H+ (R01513, EC 1.1.1.95). Catalysed by D-3-phosphoglycerate dehydrogenase / 2-oxoglutarate reductase: ABLAC_03480.
Step 2: 3-Phosphonooxypyruvate => O-Phospho-L-serine. O-Phospho-L-serine + 2-Oxoglutarate <=> 3-Phosphonooxypyruvate + L-Glutamate (R04173, EC 2.6.1.52). Catalysed by phosphoserine aminotransferase: ABLAC_08830.
Step 3: O-Phospho-L-serine => L-Serine. O-Phospho-L-serine + H2O <=> L-Serine + Orthophosphate (R00582, EC 3.1.3.3). Catalysed by phosphoserine phosphatase: ABLAC_00910; phosphoserine / homoserine phosphotransferase: ABLAC_07070, ABLAC_18050.

[Cysteine biosynthesis, serine => cysteine (module M00021, complete in this genome)]
Step 1: L-Serine => O-Acetyl-L-serine. L-Serine + Acetyl-CoA <=> O-Acetyl-L-serine + CoA (R00586, EC 2.3.1.30). Catalysed by serine O-acetyltransferase: ABLAC_22550, ABLAC_22950.
Step 2: O-Acetyl-L-serine + Hydrogen sulfide => L-Cysteine. O-Acetyl-L-serine + Hydrogen sulfide <=> L-Cysteine + Acetate (R00897, EC 2.5.1.47). Catalysed by cysteine synthase: ABLAC_35890.

[Phosphate acetyltransferase-acetate kinase pathway, acetyl-CoA => acetate (module M00579, complete in this genome)]
Step 1: Acetyl-CoA <=> Acetyl phosphate. Acetyl-CoA + Orthophosphate <=> CoA + Acetyl phosphate (R00230, EC 2.3.1.8). Catalysed by phosphate acetyltransferase: ABLAC_33010.
Step 2: Acetyl phosphate <=> Acetate. ATP + Acetate <=> ADP + Acetyl phosphate (R00315, EC 2.7.2.1). Catalysed by acetate kinase: ABLAC_33000.

[Reductive pentose phosphate cycle (Calvin cycle) (module M00165, partly present)]
Step 1: CO2 + D-Ribulose 1,5-bisphosphate => 3-Phospho-D-glycerate. Reaction R00024. No gene is listed for this step.
Step 2: 3-Phospho-D-glycerate <=> 3-Phospho-D-glyceroyl phosphate. ATP + 3-Phospho-D-glycerate <=> ADP + 3-Phospho-D-glyceroyl phosphate (R01512, EC 2.7.2.3). Catalysed by phosphoglycerate kinase: ABLAC_23940.
Step 3: 3-Phospho-D-glyceroyl phosphate <=> D-Glyceraldehyde 3-phosphate. D-Glyceraldehyde 3-phosphate + Orthophosphate + NAD+ <=> 3-Phospho-D-glyceroyl phosphate + NADH + H+ (R01061, EC 1.2.1.12). Catalysed by glyceraldehyde 3-phosphate dehydrogenase (phosphorylating): ABLAC_09710, ABLAC_19890.
Step 4: D-Glyceraldehyde 3-phosphate <=> Glycerone phosphate (R01015, EC 5.3.1.1). Catalysed by triosephosphate isomerase (TIM): ABLAC_34570.
Step 5: D-Glyceraldehyde 3-phosphate + Glycerone phosphate <=> D-Fructose 1,6-bisphosphate. D-Fructose 1,6-bisphosphate <=> Glycerone phosphate + D-Glyceraldehyde 3-phosphate (R01068, EC 4.1.2.13). Catalysed by fructose-bisphosphate aldolase, class II: ABLAC_23960.
Step 6: D-Fructose 1,6-bisphosphate => D-Fructose 6-phosphate. D-Fructose 1,6-bisphosphate + H2O <=> D-Fructose 6-phosphate + Orthophosphate (R00762, EC 3.1.3.11). Catalysed by fructose-1,6-bisphosphatase I: ABLAC_09080.
Step 7: D-Fructose 6-phosphate + D-Glyceraldehyde 3-phosphate <=> D-Erythrose 4-phosphate + D-Xylulose 5-phosphate. Reaction R01067 (ABLAC_23690), as in step 1 of module M00007.
Step 8: D-Erythrose 4-phosphate + Glycerone phosphate => Sedoheptulose 1,7-bisphosphate. Sedoheptulose 1,7-bisphosphate <=> Glycerone phosphate + D-Erythrose 4-phosphate (R01829, EC 4.1.2.13). Catalysed by fructose-bisphosphate aldolase, class II: ABLAC_23960.
Step 9: From the product of step 7: D-Erythrose 4-phosphate + D-Fructose 6-phosphate <=> Sedoheptulose 7-phosphate + D-Glyceraldehyde 3-phosphate. Reaction R08575 (ABLAC_14610), as in step 2 of module M00007.
Step 10: From the product of step 8: Sedoheptulose 1,7-bisphosphate => Sedoheptulose 7-phosphate. Reaction R01845. No gene is listed for this step.
Step 11: Sedoheptulose 7-phosphate + D-Glyceraldehyde 3-phosphate <=> D-Ribose 5-phosphate + D-Xylulose 5-phosphate. Reaction R01641 (ABLAC_23690), as in step 3 of module M00007.
Step 12: D-Ribose 5-phosphate <=> D-Ribulose 5-phosphate. Reaction R01056 (ABLAC_27880), as in step 5 of module M00007.
Step 13: From the product of step 11: D-Xylulose 5-phosphate <=> D-Ribulose 5-phosphate. Reaction R01529 (ABLAC_31420), as in step 4 of module M00007.
Step 14: D-Ribulose 5-phosphate => D-Ribulose 1,5-bisphosphate. Reaction R01523. No gene is listed for this step.

[Pentose phosphate pathway (Pentose phosphate cycle) (module M00004, partly present)]
Step 1: beta-D-Glucose 6-phosphate => D-Glucono-1,5-lactone 6-phosphate. Reaction R02736 or R10907. No gene is listed for this step.
Step 2: D-Glucono-1,5-lactone 6-phosphate => 6-Phospho-D-gluconate. D-Glucono-1,5-lactone 6-phosphate + H2O <=> 6-Phospho-D-gluconate (R02035, EC 3.1.1.31). Catalysed by 6-phosphogluconolactonase: ABLAC_14760.
Step 3: 6-Phospho-D-gluconate => D-Ribulose 5-phosphate. Reaction R01528 or R10221. No gene is listed for this step.
Step 4: D-Ribulose 5-phosphate <=> D-Xylulose 5-phosphate. Reaction R01529 (ABLAC_31420), as in step 4 of module M00007.
Step 5: From the product of step 3: D-Ribulose 5-phosphate <=> D-Ribose 5-phosphate. Reaction R01056 (ABLAC_27880), as in step 5 of module M00007.
Step 6: D-Ribose 5-phosphate + D-Xylulose 5-phosphate <=> Sedoheptulose 7-phosphate + D-Glyceraldehyde 3-phosphate. Reaction R01641 (ABLAC_23690), as in step 3 of module M00007.
Step 7: Sedoheptulose 7-phosphate + D-Glyceraldehyde 3-phosphate <=> D-Erythrose 4-phosphate + D-Fructose 6-phosphate. Reaction R08575 (ABLAC_14610), as in step 2 of module M00007.
Step 8: D-Erythrose 4-phosphate + D-Xylulose 5-phosphate <=> D-Fructose 6-phosphate + D-Glyceraldehyde 3-phosphate. Reaction R01067 (ABLAC_23690), as in step 1 of module M00007.
Step 9: D-Fructose 6-phosphate <=> alpha-D-Glucose 6-phosphate. alpha-D-Glucose 6-phosphate <=> D-Fructose 6-phosphate (R13199, EC 5.3.1.9). Catalysed by glucose-6-phosphate isomerase: ABLAC_36860.
Step 10: alpha-D-Glucose 6-phosphate <=> beta-D-Glucose 6-phosphate (R02739, EC 5.3.1.9). Catalysed by glucose-6-phosphate isomerase: ABLAC_36860.

[Glycolysis (Embden-Meyerhof pathway), glucose => pyruvate (module M00001, partly present)]
Step 1: alpha-D-Glucose => alpha-D-Glucose 6-phosphate. Reaction R01786 or R02189 or R09085. No gene is listed for this step.
Step 2: alpha-D-Glucose 6-phosphate <=> D-Fructose 6-phosphate. Reaction R13199 (ABLAC_36860), as in step 9 of module M00004.
Step 3: D-Fructose 6-phosphate => D-Fructose 1,6-bisphosphate. Reaction R00756 or R05805. No gene is listed for this step.
Step 4: D-Fructose 1,6-bisphosphate <=> Glycerone phosphate + D-Glyceraldehyde 3-phosphate. Reaction R01068 (ABLAC_23960), as in step 5 of module M00165.
Step 5: Glycerone phosphate <=> D-Glyceraldehyde 3-phosphate. Reaction R01015 (ABLAC_34570), as in step 4 of module M00165.
Step 6: D-Glyceraldehyde 3-phosphate <=> 3-Phospho-D-glyceroyl phosphate. Reaction R01061 (ABLAC_09710, ABLAC_19890), as in step 3 of module M00165.
Step 7: 3-Phospho-D-glyceroyl phosphate <=> 3-Phospho-D-glycerate. Reaction R01512 (ABLAC_23940), as in step 2 of module M00165.
Step 8: 3-Phospho-D-glycerate <=> 2-Phospho-D-glycerate. 2-Phospho-D-glycerate <=> 3-Phospho-D-glycerate (R01518, EC 5.4.2.12). Catalysed by 2,3-bisphosphoglycerate-independent phosphoglycerate mutase: ABLAC_35480.
Step 9: 2-Phospho-D-glycerate <=> Phosphoenolpyruvate. 2-Phospho-D-glycerate <=> Phosphoenolpyruvate + H2O (R00658, EC 4.2.1.11). Catalysed by enolase 1/2/3: ABLAC_27690.
Step 10: Phosphoenolpyruvate => Pyruvate. Reaction R00200. No gene is listed for this step.

[Entner-Doudoroff pathway, glucose-6P => glyceraldehyde-3P + pyruvate (module M00008, partly present)]
Step 1: beta-D-Glucose 6-phosphate => D-Glucono-1,5-lactone 6-phosphate. Reaction R02736. No gene is listed for this step.
Step 2: D-Glucono-1,5-lactone 6-phosphate => 6-Phospho-D-gluconate. Reaction R02035 (ABLAC_14760), as in step 2 of module M00004.
Step 3: 6-Phospho-D-gluconate => 2-Dehydro-3-deoxy-6-phospho-D-gluconate. 6-Phospho-D-gluconate <=> 2-Dehydro-3-deoxy-6-phospho-D-gluconate + H2O (R02036, EC 4.2.1.12). Catalysed by phosphogluconate dehydratase: ABLAC_32990.
Step 4: 2-Dehydro-3-deoxy-6-phospho-D-gluconate <=> D-Glyceraldehyde 3-phosphate + Pyruvate (R05605, EC 4.1.2.14). Catalysed by 2-dehydro-3-deoxyphosphogluconate aldolase / (4S)-4-hydroxy-2-oxoglutarate aldolase: ABLAC_32980.

[C4-dicarboxylic acid cycle, NADP - malic enzyme type (module M00172, partly present)]
Step 1: Phosphoenolpyruvate => Oxaloacetate. Orthophosphate + Oxaloacetate <=> H2O + Phosphoenolpyruvate + CO2 (R00345, EC 4.1.1.31). Catalysed by phosphoenolpyruvate carboxylase: ABLAC_00280.
Step 2: Oxaloacetate <=> (S)-Malate. Reaction R00343. No gene is listed for this step.
Step 3: (S)-Malate <=> Pyruvate + CO2. (S)-Malate + NADP+ <=> Pyruvate + CO2 + NADPH + H+ (R00216, EC 1.1.1.40). Catalysed by malate dehydrogenase (oxaloacetate-decarboxylating)(NADP+): ABLAC_11200.
Step 4: Pyruvate => Phosphoenolpyruvate. Reaction R00206. No gene is listed for this step.

[Further reactions]
  Acetyl-CoA => Malonyl-CoA. ATP + Acetyl-CoA + HCO3- <=> ADP + Orthophosphate + Malonyl-CoA (R00742, EC 6.4.1.2). Catalysed by acetyl-CoA carboxylase, biotin carboxylase subunit: ABLAC_15510; acetyl-CoA carboxylase carboxyl transferase subunit alpha: ABLAC_31770; acetyl-CoA carboxylase carboxyl transferase subunit beta: ABLAC_06150; acetyl-CoA carboxylase biotin carboxyl carrier protein: ABLAC_15520; acetyl-CoA/propionyl-CoA/long-chain acyl-CoA carboxylase, biotin carboxylase, biotin carboxyl carrier protein: ABLAC_21050.
  3-Hydroxypropionyl-CoA => Propenoyl-CoA. 3-Hydroxypropionyl-CoA <=> Propenoyl-CoA + H2O (R03045, EC 4.2.1.17). Catalysed by 3-hydroxyacyl-CoA dehydrogenase / enoyl-CoA hydratase / 3-hydroxybutyryl-CoA epimerase: ABLAC_06290; 3-hydroxyacyl-CoA dehydrogenase / enoyl-CoA hydratase / 3-hydroxybutyryl-CoA epimerase / enoyl-CoA isomerase: ABLAC_34810.
  Propanoyl-CoA => (S)-Methylmalonyl-CoA. ATP + Propanoyl-CoA + HCO3- <=> ADP + Orthophosphate + (S)-Methylmalonyl-CoA (R01859, EC 6.4.1.3). Catalysed by acetyl-CoA/propionyl-CoA/long-chain acyl-CoA carboxylase, biotin carboxylase, biotin carboxyl carrier protein: ABLAC_21050.
  Crotonoyl-CoA <=> (S)-3-Hydroxybutanoyl-CoA. (S)-3-Hydroxybutanoyl-CoA <=> Crotonoyl-CoA + H2O (R03026, EC 4.2.1.17). Catalysed by 3-hydroxyacyl-CoA dehydrogenase / enoyl-CoA hydratase / 3-hydroxybutyryl-CoA epimerase: ABLAC_06290; 3-hydroxyacyl-CoA dehydrogenase / enoyl-CoA hydratase / 3-hydroxybutyryl-CoA epimerase / enoyl-CoA isomerase: ABLAC_34810.
  (S)-3-Hydroxybutanoyl-CoA <=> Acetoacetyl-CoA. (S)-3-Hydroxybutanoyl-CoA + NAD+ <=> Acetoacetyl-CoA + NADH + H+ (R01975, EC 1.1.1.35). Catalysed by 3-hydroxyacyl-CoA dehydrogenase / enoyl-CoA hydratase / 3-hydroxybutyryl-CoA epimerase: ABLAC_06290; 3-hydroxyacyl-CoA dehydrogenase / enoyl-CoA hydratase / 3-hydroxybutyryl-CoA epimerase / enoyl-CoA isomerase: ABLAC_34810.
  Acetoacetyl-CoA <=> Acetyl-CoA. 2 Acetyl-CoA <=> CoA + Acetoacetyl-CoA (R00238, EC 2.3.1.9). Catalysed by acetyl-CoA C-acetyltransferase: ABLAC_06300, ABLAC_06400, ABLAC_14640, ABLAC_25780.
  Pyruvate => Phosphoenolpyruvate. ATP + Pyruvate + H2O <=> AMP + Phosphoenolpyruvate + Orthophosphate (R00199, EC 2.7.9.2). Catalysed by pyruvate, water dikinase: ABLAC_13390.
  Hydrogen peroxide => Oxygen. 2 Hydrogen peroxide <=> Oxygen + 2 H2O (R00009, EC 1.11.1.6). Catalysed by catalase: ABLAC_21750, ABLAC_22330.
  Glycine => L-Serine. 5,10-Methylenetetrahydrofolate + Glycine + H2O <=> Tetrahydrofolate + L-Serine (R00945, EC 2.1.2.1). Catalysed by glycine hydroxymethyltransferase: ABLAC_11910.
  Glycine => Ammonia. Glycine + Tetrahydrofolate + NAD+ <=> 5,10-Methylenetetrahydrofolate + Ammonia + CO2 + NADH + H+ (R01221, EC 1.4.1.27). Catalysed by dihydrolipoyl dehydrogenase: ABLAC_05200, ABLAC_07910, ABLAC_25490; glycine cleavage system H protein: ABLAC_23820.
  (S)-Malate <=> Pyruvate. (S)-Malate + NAD+ <=> Pyruvate + CO2 + NADH + H+ (R00214, EC 1.1.1.38). Catalysed by malate dehydrogenase (oxaloacetate-decarboxylating): ABLAC_36260.
  Acetate => Acetyl-CoA. ATP + Acetate + CoA <=> AMP + Diphosphate + Acetyl-CoA (R00235, EC 6.2.1.1). Catalysed by acetyl-CoA synthetase: ABLAC_01900, ABLAC_13570, ABLAC_36480.
  10-Formyltetrahydrofolate => 5,10-Methenyltetrahydrofolate. 5,10-Methenyltetrahydrofolate + H2O <=> 10-Formyltetrahydrofolate + H+ (R01655, EC 3.5.4.9). Catalysed by methylenetetrahydrofolate dehydrogenase (NADP+) / methenyltetrahydrofolate cyclohydrolase: ABLAC_08230.
  5,10-Methenyltetrahydrofolate => 5,10-Methylenetetrahydrofolate. 5,10-Methylenetetrahydrofolate + NADP+ <=> 5,10-Methenyltetrahydrofolate + NADPH (R01220, EC 1.5.1.5). Catalysed by methylenetetrahydrofolate dehydrogenase (NADP+) / methenyltetrahydrofolate cyclohydrolase: ABLAC_08230.
  5,10-Methylenetetrahydrofolate => 5-Methyltetrahydrofolate. 5-Methyltetrahydrofolate + NAD+ <=> 5,10-Methylenetetrahydrofolate + NADH + H+ (R07168, EC 1.5.1.54). Catalysed by methylenetetrahydrofolate reductase (NADH): ABLAC_11230, ABLAC_26660.
  Propanoyl-CoA => Propenoyl-CoA. Electron-transferring flavoprotein + Propanoyl-CoA <=> Reduced electron-transferring flavoprotein + Propenoyl-CoA (R04432, EC 1.3.8.1). Catalysed by butyryl-CoA dehydrogenase: ABLAC_36470.
  3-Oxopropanoate => Acetyl-CoA. 3-Oxopropanoate + CoA + NAD+ <=> Acetyl-CoA + CO2 + NADH + H+ (R00705, EC 1.2.1.18, 1.2.1.27). Catalysed by malonate-semialdehyde dehydrogenase (acetylating) / methylmalonate-semialdehyde dehydrogenase: ABLAC_12660, ABLAC_36500.
  3-Oxopropanoate => Acetyl-CoA. 3-Oxopropanoate + CoA + NADP+ <=> Acetyl-CoA + CO2 + NADPH + H+ (R00706, EC 1.2.1.18). Catalysed by malonate-semialdehyde dehydrogenase (acetylating) / methylmalonate-semialdehyde dehydrogenase: ABLAC_12660, ABLAC_36500.
  Dihydrolipoylprotein => Lipoylprotein. Dihydrolipoylprotein + NAD+ <=> Lipoylprotein + NADH + H+ (R03815, EC 1.8.1.4). Catalysed by dihydrolipoyl dehydrogenase: ABLAC_05200, ABLAC_07910, ABLAC_25490.
  D-Ribose 5-phosphate <=> 5-Phospho-alpha-D-ribose 1-diphosphate. ATP + D-Ribose 5-phosphate <=> AMP + 5-Phospho-alpha-D-ribose 1-diphosphate (R01049, EC 2.7.6.1). Catalysed by ribose-phosphate pyrophosphokinase: ABLAC_26690, ABLAC_30210.
  2-Oxoglutarate <=> L-Glutamate. L-Glutamate + NADP+ + H2O <=> 2-Oxoglutarate + Ammonia + NADPH + H+ (R00248, EC 1.4.1.3). Catalysed by glutamate dehydrogenase (NAD(P)+): ABLAC_03680.
  Pyruvate => Acetyl-CoA. Pyruvate + CoA + NAD+ <=> Acetyl-CoA + CO2 + NADH + H+ (R00209, EC 1.2.1.104). Catalysed by pyruvate dehydrogenase E1 component: ABLAC_01700; dihydrolipoyl dehydrogenase: ABLAC_05200, ABLAC_07910, ABLAC_25490; pyruvate dehydrogenase E2 component (dihydrolipoyllysine-residue acetyltransferase): ABLAC_01710, ABLAC_25480.
  Butanoyl-CoA => Crotonoyl-CoA. Butanoyl-CoA + FAD <=> FADH2 + Crotonoyl-CoA (R01175, EC 1.3.8.1). Catalysed by butyryl-CoA dehydrogenase: ABLAC_36470.
  (S)-3-Hydroxybutanoyl-CoA <=> Acetoacetyl-CoA. (S)-3-Hydroxybutanoyl-CoA + NADP+ <=> Acetoacetyl-CoA + NADPH + H+ (R01976, EC 1.1.1.157). Catalysed by 3-hydroxybutyryl-CoA dehydrogenase: ABLAC_21680, ABLAC_21980.
  D-Glyceraldehyde 3-phosphate => 3-Phospho-D-glycerate. D-Glyceraldehyde 3-phosphate + NADP+ + H2O <=> 3-Phospho-D-glycerate + NADPH + H+ (R01058, EC 1.2.1.9). Catalysed by glyceraldehyde-3-phosphate dehydrogenase (NADP+): ABLAC_32950.
  2-Oxoglutarate => Succinyl-CoA. 2-Oxoglutarate + CoA + NAD+ <=> Succinyl-CoA + CO2 + NADH + H+ (R08549, EC 1.2.1.105). Catalysed by 2-oxoglutarate dehydrogenase E1 component: ABLAC_07890; dihydrolipoyl dehydrogenase: ABLAC_05200, ABLAC_07910, ABLAC_25490; 2-oxoglutarate dehydrogenase E2 component (dihydrolipoamide succinyltransferase): ABLAC_07900.
  alpha-D-Glucose 6-phosphate <=> beta-D-Fructose 6-phosphate (R02740, EC 5.3.1.9). Catalysed by glucose-6-phosphate isomerase: ABLAC_36860.
  L-Serine => Ammonia + Pyruvate. L-Serine <=> Pyruvate + Ammonia (R00220, EC 4.3.1.17, 4.3.1.19). Catalysed by L-serine dehydratase: ABLAC_21590; threonine dehydratase: ABLAC_06890, ABLAC_27890.
  D-Gluconic acid => 6-Phospho-D-gluconate. ATP + D-Gluconic acid <=> ADP + 6-Phospho-D-gluconate (R01737, EC 2.7.1.12). Catalysed by gluconokinase: ABLAC_32960.
  Formaldehyde => Formate. S-Formylglutathione + H2O <=> Formate + Glutathione (R00527, EC 3.1.2.12). Catalysed by S-formylglutathione hydrolase: ABLAC_31440, ABLAC_32430.
  Formaldehyde => Formate. S-(Hydroxymethyl)glutathione + NAD+ <=> S-Formylglutathione + NADH + H+ (R06983, EC 1.1.1.284). Catalysed by S-(hydroxymethyl)glutathione dehydrogenase / alcohol dehydrogenase: ABLAC_26270, ABLAC_32440.

[Modules complete in this genome]
  Serine biosynthesis, glycerate-3P => serine (M00020)
  Cysteine biosynthesis, serine => cysteine (M00021)
  Citrate cycle, first carbon oxidation, oxaloacetate => 2-oxoglutarate (M00010)
  Citrate cycle, second carbon oxidation, 2-oxoglutarate => oxaloacetate (M00011)
  Glyoxylate cycle (M00012)
  PRPP biosynthesis, ribose-5P => PRPP (M00005)
  Pentose phosphate pathway, non-oxidative phase, fructose-6P => ribose-5P (M00007)
  Citrate cycle (TCA cycle, Krebs cycle) (M00009)
  Phosphate acetyltransferase-acetate kinase pathway, acetyl-CoA => acetate (M00579)
  CAM (Crassulacean acid metabolism), dark (M00168)
  Pyruvate oxidation, pyruvate => acetyl-CoA (M00307)
  Methylcitrate cycle (M00982)
